One subsystem of 1261069.4 (emmamglass/bacterialvaginosis_interactions), a genome-scale metabolic model of Gardnerella vaginalis JCP8481A: 14 reactions and 19 genes.
The model file names no subsystems; reactions are grouped by the subsystem or pathway that their identifiers have in BiGG, VMH, KEGG or MetaCyc, so a group may be only a fragment of its pathway.
Gene identifiers with a prefix, such as gva:HMPREF0424_0254, appear to be sequence matches in KEGG and can belong to other species.

1. ALCOHOL-DEHYDROG-RXN, EC 1.1.1.1, 1.1.1.71
   Ethanol + NAD <-> NADH + H+ + Acetaldehyde  (cytosol)
   Genes: gva:HMPREF0424_0254 or gvg:HMPREF0421_20841

2. Phosphoglucomutase, EC 5.4.2.2, 5.4.2.5
   Glucose-1-phosphate <-> D-glucose-6-phosphate  (cytosol)
   Genes: salx:SALLE_v1c03860 or gva:HMPREF0424_0298

3. Glucose-6-Phosphate Isomerase, EC 5.1.3.15, 5.3.1.9
   D-glucose-6-phosphate <-> beta-D-Glucose 6-phosphate  (cytosol)
   Genes: gva:HMPREF0424_0343

4. Glucose-6-Phosphate Isomerase, EC 5.3.1.9
   beta-D-Glucose 6-phosphate <-> D-fructose-6-phosphate  (cytosol)
   Genes: gva:HMPREF0424_0343

5. (S)-Lactate:NAD+ oxidoreductase, EC 1.1.1.27
   L-Lactate + NAD <-> NADH + Pyruvate + H+  (cytosol)
   Genes: gva:HMPREF0424_0663

6. ATP:pyruvate 2-O-phosphotransferase, EC 2.7.1.40
   ADP + Phosphoenolpyruvate + H+ <-> ATP + Pyruvate  (cytosol)
   Genes: gva:HMPREF0424_0607

7. pyruvate dehydrogenase E1 component alpha subunit, EC 1.2.4.1, 2.2.1.6, 4.1.1.1
   Pyruvate + TPP + H+ -> CO2 + 2-Hydroxyethyl-ThPP  (cytosol)
   Genes: gva:HMPREF0424_1043

8. 1,6-Diphosphofructose aldolase, EC 4.1.2.13
   1,6-di-O-phosphonato-beta-D-fructofuranose <-> Glycerone-phosphate + Glyceraldehyde3-phosphate  (cytosol)
   Genes: gva:HMPREF0424_0114

9. Triosephosphate Isomerase, EC 5.3.1.1
   Glyceraldehyde3-phosphate <-> Glycerone-phosphate  (cytosol)
   Genes: gva:HMPREF0424_0907 or tgy:X802_05030

10. 3-phosphoglyceraldehyde dehydrogenase, EC 1.2.1.12, 1.2.1.59
   NAD + Phosphate + Glyceraldehyde3-phosphate <-> NADH + H+ + 1,3-Bisphospho-D-glycerate  (cytosol)
   Genes: gvg:HMPREF0421_21168

11. 3-PGK, EC 2.7.2.3
   3-Phosphoglycerate + ATP <-> 1,3-Bisphospho-D-glycerate + ADP  (cytosol)
   Genes: gvg:HMPREF0421_20767 or dsd:GD606_04755

12. 2-Phospho-D-glycerate 2,3-phosphomutase, EC 5.4.2.1, 5.4.2.11, 5.4.2.12
   3-Phosphoglycerate <-> 2-Phospho-D-glycerate  (cytosol)
   Genes: gvg:HMPREF0421_20538 or mib:UY43_C0001G0586 or bcho:BcFMB_06125 or roa:Pd630_LPD07389

13. 14-3-2-protein, EC 4.2.1.11
   2-Phospho-D-glycerate <-> H2O + Phosphoenolpyruvate  (cytosol)
   Genes: gva:HMPREF0424_0662

14. RXN-6182, EC 5.3.1.9
   6-O-phosphonato-alpha-D-glucopyranose <-> 6-O-phosphonato-beta-D-fructofuranose  (cytosol)
   Genes: gva:HMPREF0424_0343

Genes: gva:HMPREF0424_0907, tgy:X802_05030, gva:HMPREF0424_0254, gvg:HMPREF0421_20841, gva:HMPREF0424_0607, gva:HMPREF0424_0662, salx:SALLE_v1c03860, gva:HMPREF0424_0298, gva:HMPREF0424_0663, gva:HMPREF0424_0114, gva:HMPREF0424_1043, gvg:HMPREF0421_20767, dsd:GD606_04755, gvg:HMPREF0421_20538, mib:UY43_C0001G0586, bcho:BcFMB_06125, roa:Pd630_LPD07389, gva:HMPREF0424_0343, gvg:HMPREF0421_21168

Subsystem: Glycolysis / Gluconeogenesis